Path2Models BMID000000141792: Ubiquinone and other terpenoid-quinone biosynthesis
Organism: Rhodococcus equi (strain 103S)
19 reactions and 20 genes.
The model assigns no subsystems; reactions are grouped by the KEGG pathway of their KEGG reaction, so a group may be only a fragment of its pathway. Arrows are two-way because the pipeline did not curate directions.

- H2O + 1,4-dihydroxy-2-naphthoyl-CoA(4-) <-> H(+) + 4-(2'-carboxyphenyl)-4-oxobutyryl-CoA in the intracellular. 4-(2-carboxyphenyl)-4-oxobutanoyl-CoA dehydratase (cyclizing) (EC 4.1.3.36), encoded by REQ_37050 or MetaCyc_GHKP_3587_MONOMER.
- diphosphate(3-) + AMP + 4-(2'-carboxyphenyl)-4-oxobutyryl-CoA <-> CoA + 2-succinatobenzoate + ATP in the intracellular. O-Succinylbenzoate:CoA ligase (AMP-forming) (EC 6.2.1.26), encoded by REQ_37200 or MetaCyc_GHKP_3602_MONOMER.
- 2-succinatobenzoate + H2O <-> (1R,6R)-2-(3-carboxylatopropanoyl)-6-hydroxycyclohexa-2,4-diene-1-carboxylate in the intracellular. (1R,6R)-6-hydroxy-2-succinylcyclohexa-2,4-diene-1-carboxylate hydrolyase (2-succinylbenzoate-forming) (EC 4.2.1.113), encoded by REQ_37030 or MetaCyc_GHKP_3585_MONOMER.
- (1R,6R)-2-(3-carboxylatopropanoyl)-6-hydroxycyclohexa-2,4-diene-1-carboxylate + pyruvate <-> 2-succinyl-5-enolpyruvyl-6-hydroxy-3-cyclohexene-1-carboxylate in the intracellular. 2-succinyl-6-hydroxy-2,4-cyclohexadiene-1-carboxylate synthase (EC 4.2.99.20), encoded by MetaCyc_GHKP_3581_MONOMER.
- H(+) + 2-oxoglutarate + isochorismate(2-) <-> CO(2) + 2-succinyl-5-enolpyruvyl-6-hydroxy-3-cyclohexene-1-carboxylate in the intracellular. 2-succinyl-5-enolpyruvyl-6-hydroxy-3-cyclohexene-1-carboxylate synthase (EC 2.2.1.9), encoded by REQ_36990 or MetaCyc_GHKP_3581_MONOMER.
- CO(2) + homogentisate <-> 3-(4-hydroxyphenyl)pyruvate + dioxygen in the intracellular. 4-Hydroxyphenylpyruvate:oxygen oxidoreductase (hydroxylating,decarboxylating) (EC 1.13.11.27), encoded by REQ_44720 or MetaCyc_GHKP_4329_MONOMER.
- 2-oxoglutarate + L-tyrosine zwitterion <-> 3-(4-hydroxyphenyl)pyruvate + L-glutamate in the intracellular. L-tyrosine:2-oxoglutarate aminotransferase (EC 2.6.1.1, 2.6.1.5, 2.6.1.57, 2.6.1.9), encoded by REQ_02620 or REQ_26780 or REQ_28780.
- 3-(all-trans-octaprenyl)benzene-1,2-diol + H2O + NADP(+) <-> H(+) + 2-octaprenylphenol + dioxygen + NADPH in the intracellular. R04987 (EC 1.14.13.-), no gene assigned.
- H(+) + 4-hydroxy-3-octaprenylbenzoate <-> CO(2) + 2-octaprenylphenol in the intracellular. 3-octaprenyl-4-hydroxybenzoate carboxy-lyase (EC 4.1.1.-), no gene assigned.
- 1,4-dihydroxy-2-naphthoate + all-trans-Octaprenyl diphosphate <-> diphosphate(3-) + CO(2) + 2-Demethylmenaquinone in the intracellular. all-trans-polyprenyl diphosphate:1,4-dihydroxy-2-naphthoate polyprenyltransferase (EC 2.5.1.74), encoded by REQ_37260.
- H(+) + S-adenosyl-L-homocysteine + Menaquinone <-> S-adenosyl-L-methionine + 2-Demethylmenaquinone in the intracellular. S-adenosyl-L-methione:demethylmenaquinone methyltransferase (EC 2.1.1.163), encoded by REQ_36960.
- H(+) + Phylloquinone + S-adenosyl-L-homocysteine <-> S-adenosyl-L-methionine + demethylphylloquinone in the intracellular. R06859 (EC 2.1.1.163), encoded by REQ_36960.
- 1,4-dihydroxy-2-naphthoate + Phytyl diphosphate <-> diphosphate(3-) + CO(2) + demethylphylloquinone in the intracellular. R06858 (EC 2.5.1.-), encoded by REQ_37260.
- 4-hydroxybenzoate + all-trans-Octaprenyl diphosphate <-> diphosphate(3-) + 4-hydroxy-3-octaprenylbenzoate in the intracellular. all-trans-octaprenyl-diphosphate:4-hydroxybenzoate 3-octaprenyltransferase (EC 2.5.1.-, 2.5.1.39), no gene assigned.
- S-adenosyl-L-homocysteine + 2-Polyprenyl-3-methyl-6-methoxy-1,4-benzoquinone <-> S-adenosyl-L-methionine + 2-Polyprenyl-6-methoxy-1,4-benzoquinone in the intracellular. R08774 (EC 2.1.1.201), encoded by REQ_36960.
- H(+) + S-adenosyl-L-homocysteine + 2-Octaprenyl-3-methyl-6-methoxy-1,4-benzoquinone <-> S-adenosyl-L-methionine + 6-methoxy-2-octaprenyl-1,4-benzoquinone in the intracellular. methyltransferase (EC 2.1.1.163, 2.1.1.201), encoded by REQ_36960.
- H(+) + 2-methoxy-6-(all-trans-octaprenyl)phenol + S-adenosyl-L-homocysteine <-> S-adenosyl-L-methionine + 3-(all-trans-octaprenyl)benzene-1,2-diol in the intracellular. S-adenosyl-L-methionine:3-(all-trans-octaprenyl)benzene-1,2-diol 2-O-methyltransferase (EC 2.1.1.222, 2.1.1.64), encoded by MetaCyc_GHKP_1297_MONOMER.
- chorismate(2-) <-> isochorismate(2-) in the intracellular. chorismate hydroxymutase (EC 5.4.4.2, 5.4.99.6), encoded by REQ_08130 or REQ_41120 or MetaCyc_GHKP_784_MONOMER or MetaCyc_GHKP_3977_MONOMER.
- H2O + 1,4-dihydroxy-2-naphthoyl-CoA(4-) <-> H(+) + CoA + 1,4-dihydroxy-2-naphthoate in the intracellular. 1,4-dihydroxy-2-naphthoyl-CoA hydrolase (EC 3.1.2.28), no gene assigned.

Genes: REQ_37050, MetaCyc_GHKP_3587_MONOMER, REQ_37200, MetaCyc_GHKP_3602_MONOMER, REQ_37030, MetaCyc_GHKP_3585_MONOMER, REQ_36990, MetaCyc_GHKP_3581_MONOMER, REQ_08130, REQ_41120, MetaCyc_GHKP_784_MONOMER, MetaCyc_GHKP_3977_MONOMER, REQ_44720, MetaCyc_GHKP_4329_MONOMER, REQ_36960, REQ_37260, REQ_02620, REQ_26780, REQ_28780, MetaCyc_GHKP_1297_MONOMER